Nitrogen metabolism - Staphylococcus aureus MS4
KEGG pathway sams00910
Organism: Staphylococcus aureus MS4 (Prokaryotes > Bacteria > Bacilli > Staphylococcus)
The steps and any description are KEGG's general ones. This genome's genes are matched to them by orthology.
Class: Metabolism > Energy metabolism

[Assimilatory nitrate reduction, nitrate => ammonia (module M00531, partly present)]
1. Nitrate <=> Nitrite. Nitrite + Acceptor + H2O <=> Nitrate + Reduced acceptor (R00798, EC 1.7.99.-). Catalysed by nitrate reductase / nitrite oxidoreductase, alpha subunit: narZ (NI36_11870); nitrate reductase / nitrite oxidoreductase, beta subunit: narH (NI36_11865); nitrate reductase gamma subunit: NI36_11855.
2. Nitrite => Ammonia. Ammonia + 3 NAD+ + 2 H2O <=> Nitrite + 3 NADH + 3 H+ (R00787, EC 1.7.1.4). Catalysed by nitrite reductase [NAD(P)H] small subunit: NI36_11880; nitrite reductase [NAD(P)H] large subunit: NI36_11885. Alternatively: Ammonia + 3 NADP+ + 2 H2O <=> Nitrite + 3 NADPH + 3 H+ (R00789, EC 1.7.1.4). Catalysed by nitrite reductase [NAD(P)H] small subunit: NI36_11880; nitrite reductase [NAD(P)H] large subunit: NI36_11885.

[Further reactions]
Nitrate => Nitrite. Nitrate + Hydroquinone <=> Nitrite + Quinone + H2O (R09497, EC 1.7.5.1). Catalysed by nitrate reductase / nitrite oxidoreductase, alpha subunit: narZ; nitrate reductase / nitrite oxidoreductase, beta subunit: narH; nitrate reductase gamma subunit: NI36_11855.
Carbamoyl phosphate => Carbamate. ATP + Carbamate <=> ADP + Carbamoyl phosphate (R01395, EC 2.7.2.2). Catalysed by carbamate kinase: NI36_05660, NI36_13235.
Ammonia => L-Glutamine. ATP + L-Glutamate + Ammonia <=> ADP + Orthophosphate + L-Glutamine (R00253, EC 6.3.1.2). Catalysed by glutamine synthetase: NI36_06390.
L-Glutamate <=> Ammonia. L-Glutamate + NAD+ + H2O <=> 2-Oxoglutarate + Ammonia + NADH + H+ (R00243, EC 1.4.1.2). Catalysed by glutamate dehydrogenase: NI36_04535.
L-Glutamate <=> Ammonia. L-Glutamate + NADP+ + H2O <=> 2-Oxoglutarate + Ammonia + NADPH + H+ (R00248, EC 1.4.1.13). Catalysed by glutamate synthase (NADPH) large chain: NI36_02210; glutamate synthase (NADPH) small chain: NI36_02215.
L-Glutamine => L-Glutamate. 2 L-Glutamate + NADP+ <=> L-Glutamine + 2-Oxoglutarate + NADPH + H+ (R00114, EC 1.4.1.13). Catalysed by glutamate synthase (NADPH) large chain: NI36_02210; glutamate synthase (NADPH) small chain: NI36_02215.
2-Nitropropane => Nitrite. Ethylnitronate + Oxygen + Reduced FMN <=> Acetaldehyde + Nitrite + FMN + H2O (R00025, EC 1.13.12.16). Catalysed by nitronate monooxygenase: NI36_04340.
